A KEGG organism pathway
Organism: Chryseobacterium sp. IHB B 17019 (Prokaryotes > Bacteria > Bacteroidota > Chryseobacterium)
The steps and any description are KEGG's general ones. This genome's genes are matched to them by orthology.

[Reactions]
  Homogentisate => 4-Maleylacetoacetate. Homogentisate + Oxygen <=> 4-Maleylacetoacetate (R02519, EC 1.13.11.5). Catalysed by homogentisate 1,2-dioxygenase: ATE47_01995.
  4-Fumarylacetoacetate => Fumarate + Acetoacetate. Acetoacetate + Fumarate <=> 4-Fumarylacetoacetate + H2O (R01364, EC 3.7.1.2). Catalysed by fumarylacetoacetase: ATE47_01970.

Name of this pathway: Styrene degradation - Chryseobacterium sp. IHB B 17019
KEGG pathway cih00643
Class: Metabolism > Xenobiotics biodegradation and metabolism
